Cofactor and Prosthetic Group Biosynthesis in Bacillus subtilis subsp. subtilis str. 168
Subsystem of NaL1_transposed_filled_constrained (YahyaFarooqi/AntiGEM), a genome-scale metabolic model of Bacillus subtilis subsp. subtilis str. 168. It holds 24 reactions and 24 genes.
The model file names no subsystems; reactions are grouped by the subsystem or pathway that their identifiers have in BiGG, VMH, KEGG or MetaCyc, so a group may be only a fragment of its pathway.

1. 4-amino-4-deoxychorismate synthase, EC 2.6.1.85
   Chorismate + L-Glutamine => 4-amino-4-deoxychorismate + L-Glutamate  (cytosol)
   Genes: pabB and pabA
   Rhea 11672, 11675; KEGG R01716; MetaNetX MNXR95440

2. 4-aminobenzoate synthase, EC 4.1.3.38
   4-amino-4-deoxychorismate => 4-Aminobenzoate + H+ + Pyruvate  (cytosol)
   Genes: pabC
   Rhea 16201, 16203; KEGG R05553; MetaNetX MNXR95436

3. 1-deoxy-D-xylulose 5-phosphate synthase, EC 2.2.1.7
   Glyceraldehyde 3-phosphate + H+ + Pyruvate => CO2 + 1-deoxy-D-xylulose 5-phosphate  (cytosol)
   Genes: dxs
   Rhea 12605, 12607; KEGG R05636; MetaNetX MNXR97831

4. 1-deoxy-D-xylulose reductoisomerase, EC 1.1.1.267
   1-deoxy-D-xylulose 5-phosphate + H+ + Nicotinamide adenine dinucleotide phosphate - reduced => 2-C-methyl-D-erythritol 4-phosphate + Nicotinamide adenine dinucleotide phosphate  (cytosol)
   Genes: dxr
   Rhea 13720, 13717; KEGG R05688; MetaNetX MNXR97830

5. 2-C-methyl-D-erythritol 4-phosphate cytidylyltransferase, EC 2.7.7.60
   2-C-methyl-D-erythritol 4-phosphate + CTP + H+ => 4-(cytidine 5'-diphospho)-2-C-methyl-D-erythritol + Diphosphate  (cytosol)
   Genes: ispD
   Rhea 13430, 13429; KEGG R05633; MetaNetX MNXR96807

6. 4-(cytidine 5'-diphospho)-2-C-methyl-D-erythritol kinase, EC 2.7.1.148
   4-(cytidine 5'-diphospho)-2-C-methyl-D-erythritol + ATP => 2-phospho-4-(cytidine 5'-diphospho)-2-C-methyl-D-erythritol + ADP + H+  (cytosol)
   Genes: ispE
   Rhea 18437, 18440; KEGG R05634; MetaNetX MNXR96558

7. 2-C-methyl-D-erythritol 2,4-cyclodiphosphate synthase, EC 4.6.1.12
   2-phospho-4-(cytidine 5'-diphospho)-2-C-methyl-D-erythritol => 2-C-methyl-D-erythritol 2,4-cyclodiphosphate + CMP  (cytosol)
   Genes: ispF
   Rhea 23864, 23867; KEGG R05637; MetaNetX MNXR101424

8. 2C-methyl-D-erythritol 2,4 cyclodiphosphate dehydratase
   2-C-methyl-D-erythritol 2,4-cyclodiphosphate + Nicotinamide adenine dinucleotide - reduced => 1-hydroxy-2-methyl-2-(E)-butenyl 4-diphosphate + H2O + Nicotinamide adenine dinucleotide  (cytosol)
   Genes: ispG
   MetaNetX MNXR101448

9. 1-hydroxy-2-methyl-2-(E)-butenyl 4-diphosphate reductase (dmpp), EC 1.17.1.2
   1-hydroxy-2-methyl-2-(E)-butenyl 4-diphosphate + H+ + Nicotinamide adenine dinucleotide - reduced => Dimethylallyl diphosphate + H2O + Nicotinamide adenine dinucleotide  (cytosol)
   Genes: ispH
   MetaNetX MNXR97524

10. Dimethylallyltranstransferase, EC 2.5.1.1
   Dimethylallyl diphosphate + Isopentenyl diphosphate => Geranyl diphosphate + Diphosphate  (cytosol)
   Genes: ispA
   Rhea 22410, 22409; KEGG R01658; MetaNetX MNXR97512

11. Geranyltranstransferase, EC 2.5.1.10
   Geranyl diphosphate + Isopentenyl diphosphate => Farnesyl diphosphate + Diphosphate  (cytosol)
   Genes: ispA
   Rhea 19361, 19364; KEGG R02003; MetaNetX MNXR99634

12. 1-hydroxy-2-methyl-2-(E)-butenyl 4-diphosphate reductase (ipdp), EC 1.17.1.2
   1-hydroxy-2-methyl-2-(E)-butenyl 4-diphosphate + H+ + Nicotinamide adenine dinucleotide - reduced => H2O + Isopentenyl diphosphate + Nicotinamide adenine dinucleotide  (cytosol)
   Genes: ispH
   MetaNetX MNXR100874

13. Dihydrofolate synthase, EC 6.3.2.12, 6.3.2.17
   ATP + Dihydropteroate + L-Glutamate => ADP + 7,8-Dihydrofolate + H+ + Phosphate  (cytosol)
   Genes: folC
   Rhea 23585, 23587; KEGG R02237; MetaNetX MNXR140043

14. Dihydrofolate reductase, EC 1.5.1.3
   7,8-Dihydrofolate + H+ + Nicotinamide adenine dinucleotide phosphate - reduced => Nicotinamide adenine dinucleotide phosphate + 5,6,7,8-Tetrahydrofolate  (cytosol)
   Genes: dfrA
   Rhea 15010, 15009; KEGG R00939; MetaNetX MNXR97401

15. L-aspartate oxidase, EC 1.4.3.16
   L-Aspartate + O2 => Hydrogen peroxide + H+ + Iminoaspartate  (cytosol)
   Genes: nadB
   Rhea 25879, 25878; KEGG R00481; MetaNetX MNXR96094

16. Quinolinate synthase, EC 2.5.1.72
   Dihydroxyacetone phosphate + Iminoaspartate => 2 H2O + Phosphate + Quinolinate  (cytosol)
   Genes: nadA
   Rhea 25889, 25891; KEGG R04292; MetaNetX MNXR103400

17. Nicotinate-nucleotide diphosphorylase (carboxylating), EC 2.4.2.19
   2 H+ + 5-Phospho-alpha-D-ribose 1-diphosphate + Quinolinate => CO2 + Nicotinate D-ribonucleotide + Diphosphate  (cytosol)
   Genes: nadC
   Rhea 12735, 12733; KEGG R03348; MetaNetX MNXR101980

18. GTP cyclohydrolase I, EC 3.5.4.16
   GTP + H2O => 2-Amino-4-hydroxy-6-(erythro-1,2,3-trihydroxypropyl)dihydropteridine triphosphate + Formate + H+  (cytosol)
   Genes: folEA
   Rhea 17476, 17473; KEGG R00424; MetaNetX MNXR100453

19. NAD kinase, EC 2.7.1.23
   ATP + Nicotinamide adenine dinucleotide => ADP + H+ + Nicotinamide adenine dinucleotide phosphate  (cytosol)
   Genes: ppnKA
   Rhea 18631, 18632; KEGG R00104; MetaNetX MNXR101882

20. NAD synthase (nh3), EC 6.3.5.1, 6.3.1.5
   ATP + Deamino-NAD+ + Ammonium => AMP + H+ + Nicotinamide adenine dinucleotide + Diphosphate  (cytosol)
   Genes: nadE
   Rhea 21188, 21190; KEGG R00189; MetaNetX MNXR101897

21. O-succinylbenzoate-CoA synthase, EC 4.2.1.113
   2-Succinyl-6-hydroxy-2,4-cyclohexadiene-1-carboxylate => H2O + O-Succinylbenzoate  (cytosol)
   Genes: menC
   Rhea 10196, 10199; KEGG R04031; MetaNetX MNXR108605

22. O-succinylbenzoate-CoA ligase, EC 6.2.1.26
   ATP + Coenzyme A + O-Succinylbenzoate => AMP + Diphosphate + O-Succinylbenzoyl-CoA  (cytosol)
   Genes: menE
   Rhea 17012, 17011; KEGG R04030; MetaNetX MNXR104612

23. Naphthoate synthase, EC 4.1.3.36
   O-Succinylbenzoyl-CoA => Coenzyme A + 1,4-Dihydroxy-2-naphthoate  (cytosol)
   Genes: menB
   Rhea 15526, 15528; KEGG R04150; MetaNetX MNXR102012

24. Isochorismate synthase, EC 5.4.4.2
   Chorismate => Isochorismate  (cytosol)
   Genes: menF or dhbC
   Rhea 18986, 18985; KEGG R01717; MetaNetX MNXR100784

Genes: pabC, pabB, pabA, nadB, ispE, dfrA, folC, ispA, ispH, folEA, dxr, dxs, ispF, ppnKA, nadE, ispG, ispD, nadC, menB, nadA, menE, menC, menF, dhbC